Glycine, serine and threonine metabolism in Gardnerella vaginalis
Subsystem of 2702.299 (emmamglass/Gardnerella_Pangenome), a genome-scale metabolic model of Gardnerella vaginalis. It holds 11 reactions and 14 genes.
The model file names no subsystems; reactions are grouped by the subsystem or pathway that their identifiers have in BiGG, VMH, KEGG or MetaCyc, so a group may be only a fragment of its pathway.
Identifiers like lae:LBAT_0323 are KEGG genes, often of other species, which seem to stand in for this genome's matching genes.

1. 5,10-Methylenetetrahydrofolate:glycine hydroxymethyltransferase, EC 2.1.2.1
   L-Serine + Tetrahydrofolate ⇌ Glycine + 5-10-Methylenetetrahydrofolate + H2O  (cytosol)
   Genes: lae:LBAT_0323 or fnc:HMPREF0946_01282

2. Phosphoglycerate Dehydrogenase, EC 1.1.1.95
   NAD + 3-Phosphoglycerate ⇌ 3-Phosphonooxypyruvate + NADH + H+  (cytosol)
   Genes: lali:LA20249_09305

3. D-Glycerate Dehydrogenase, EC 1.1.1.26, 1.1.1.29, 1.1.1.81
   NAD + Glycerate ⇌ Hydroxypyruvate + NADH + H+  (cytosol)
   Genes: lff:LBFF_0171 or mhw:ACT01_07105

4. ATP:L-homoserine O-phosphotransferase, EC 2.7.1.39
   L-Homoserine + ATP → O-Phospho-L-homoserine + ADP + H+  (cytosol)
   Genes: lru:HMPREF0538_21285

5. O-Phospho-L-homoserine phospho-lyase (adding water), EC 4.2.3.1, 4.2.99.2
   H2O + O-Phospho-L-homoserine → Phosphate + L-Threonine  (cytosol)
   Genes: lcr:LCRIS_01233

6. Creatine amidinohydrolase, EC 3.5.3.3
   Creatine + H2O → Urea + Sarcosine  (cytosol)
   Genes: mamo:A6B35_32655

7. Homoserine Dehydrogenase, EC 1.1.1.3
   NAD + L-Homoserine ⇌ NADH + H+ + L-Aspartate4-semialdehyde  (cytosol)
   Genes: pdm:ADU72_1574 or lru:HMPREF0538_21284

8. Aspartate-Semialdehyde Dehydrogenase, EC 1.2.1.11
   4-Phospho-L-aspartate + NADPH + H+ ⇌ L-Aspartate4-semialdehyde + NADP + Phosphate  (cytosol)
   Genes: lor:AYI71_15390 or kci:CKCE_0405

9. Homoserine Dehydrogenase, EC 1.1.1.3
   NADP + L-Homoserine ⇌ NADPH + H+ + L-Aspartate4-semialdehyde  (cytosol)
   Genes: pdm:ADU72_1574 or lru:HMPREF0538_21284

10. Aspartate Kinase, EC 2.7.2.4
   ATP + L-Aspartate ⇌ ADP + 4-Phospho-L-aspartate  (cytosol)
   Genes: lru:HMPREF0538_21854

11. dihydrolipoylprotein:NAD+ oxidoreductase, EC 1.8.1.4
   Dihydrolipolprotein + NAD ⇌ Lipoylprotein + NADH + H+  (cytosol)
   Genes: lre:Lreu_0634

Genes: lae:LBAT_0323, fnc:HMPREF0946_01282, lali:LA20249_09305, lor:AYI71_15390, kci:CKCE_0405, lff:LBFF_0171, mhw:ACT01_07105, lru:HMPREF0538_21285, mamo:A6B35_32655, pdm:ADU72_1574, lru:HMPREF0538_21284, lru:HMPREF0538_21854, lcr:LCRIS_01233, lre:Lreu_0634